Cofactor and Prosthetic Group Biosynthesis, Terpenoid backbone biosynthesis in Pseudomonas putida KT2440
Subsystem of iJN1463_irrev (pnnl/ChatGEM), a genome-scale metabolic model of Pseudomonas putida KT2440. It holds 3 reactions and 2 genes.
The model file names no subsystems; reactions are grouped by the subsystem or pathway that their identifiers have in BiGG, VMH, KEGG or MetaCyc, so a group may be only a fragment of its pathway.

1. 2-C-methyl-D-erythritol 2,4-cyclodiphosphate synthase (MECDPS_copy1), EC 4.6.1.12
   2-phospho-4-(cytidine 5'-diphospho)-2-C-methyl-D-erythritol => 2-C-methyl-D-erythritol 2,4-cyclodiphosphate + CMP  (cytosol)
   Genes: ispF [PP_1618]

2. 2-C-methyl-D-erythritol 4-phosphate cytidylyltransferase (MEPCT_1)
   2-C-methyl-D-erythritol 4-phosphate + CTP => 4-(cytidine 5'-diphospho)-2-C-methyl-D-erythritol + Diphosphate  (cytosol)
   Genes: ispD [PP_1614]

3. 2-C-methyl-D-erythritol 2,4-cyclodiphosphate synthase (MECDPS_copy2), EC 4.6.1.12
   2-phospho-4-(cytidine 5'-diphospho)-2-C-methyl-D-erythritol => 2-C-methyl-D-erythritol 2,4-cyclodiphosphate + CMP  (cytosol)
   Genes: ispF [PP_1618]

Genes: ispF, ispD